# Metabolic pathways - Polynucleobacter sp. SHI8 (part 5 of 5)
KEGG pathway poln01100
Organism: Polynucleobacter sp. SHI8 (Prokaryotes > Bacteria > Betaproteobacteria > Polynucleobacter)
Genes are placed on KEGG's reference pathway by orthology. The organism may not use every step.
Only part of this genome's gene assignments is listed here.

Further reactions:
* L-Serine <=> 5,10-Methylenetetrahydromethanopterin. L-Serine + 5,6,7,8-Tetrahydromethanopterin <=> 5,10-Methylenetetrahydromethanopterin + Glycine + H2O (R09099, EC 2.1.2.1). Catalysed by glycine hydroxymethyltransferase: glyA1.
* D-Glycerate <=> 2-Hydroxy-3-oxopropanoate. D-Glycerate + NAD+ <=> 2-Hydroxy-3-oxopropanoate + NADH + H+ (R01745, EC 1.1.1.60). Catalysed by 2-hydroxy-3-oxopropionate reductase: garR (PSHI8_17780).
* D-Glycerate <=> 2-Hydroxy-3-oxopropanoate. D-Glycerate + NADP+ <=> 2-Hydroxy-3-oxopropanoate + NADPH + H+ (R01747, EC 1.1.1.60). Catalysed by 2-hydroxy-3-oxopropionate reductase: garR.
* Chitobiose <=> N-Acetyl-D-glucosamine. Chitobiose + H2O <=> 2 N-Acetyl-D-glucosamine (R00022, EC 3.2.1.52). Catalysed by beta-N-acetylhexosaminidase: nagZ (PSHI8_14330).
* Uroporphyrinogen I <=> Coproporphyrinogen I. Uroporphyrinogen I <=> Coproporphyrinogen I + 4 CO2 (R04972, EC 4.1.1.37). Catalysed by uroporphyrinogen decarboxylase: hemE_1, hemE_2.
* Protoporphyrin <=> Magnesium protoporphyrin. ATP + Protoporphyrin + Magnesium cation + H2O <=> ADP + Orthophosphate + Magnesium protoporphyrin + 2 H+ (R03877, EC 6.6.1.1). Catalysed by magnesium chelatase subunit H: bchH (PSHI8_19190).
* Links NADPH + Magnesium protoporphyrin monomethyl ester and NADP+ + Divinylprotochlorophyllide. Magnesium protoporphyrin monomethyl ester + 3 NADPH + 3 H+ + 3 Oxygen <=> Divinylprotochlorophyllide + 3 NADP+ + 5 H2O (R10068, EC 1.14.13.81). Catalysed by magnesium-protoporphyrin IX monomethyl ester (oxidative) cyclase: acsF (PSHI8_19110).
* Chlorophyllide <=> Chlorophyll a. Chlorophyllide + Phytyl diphosphate <=> Chlorophyll a + Diphosphate (R06284, EC 2.5.1.62). Catalysed by chlorophyll/bacteriochlorophyll a synthase: PSHI8_19070.
* Protochlorophyllide <=> Chlorophyllide. Chlorophyllide + Oxidized ferredoxin + 2 ADP + 2 Orthophosphate <=> Protochlorophyllide + Reduced ferredoxin + 2 ATP + 2 H2O (R06282, EC 1.3.7.7). Catalysed by light-independent protochlorophyllide reductase subunit L: bchL (PSHI8_19180); light-independent protochlorophyllide reductase subunit N: bchN (PSHI8_19210); light-independent protochlorophyllide reductase subunit B: bchB (PSHI8_19200).
* Heme <=> Heme O. Heme + H2O + trans,trans-Farnesyl diphosphate <=> Heme O + Diphosphate (R07411, EC 2.5.1.141). Catalysed by heme o synthase: ctaB (PSHI8_22280).
* Hydroxyproline <=> L-1-Pyrroline-3-hydroxy-5-carboxylate. Hydroxyproline + NAD+ <=> L-1-Pyrroline-3-hydroxy-5-carboxylate + NADH + H+ (R03291, EC 1.5.1.2). Catalysed by pyrroline-5-carboxylate reductase: proC.
* Hydroxyproline <=> L-1-Pyrroline-3-hydroxy-5-carboxylate. Hydroxyproline + NADP+ <=> L-1-Pyrroline-3-hydroxy-5-carboxylate + NADPH + H+ (R03293, EC 1.5.1.2). Catalysed by pyrroline-5-carboxylate reductase: proC.
* alpha-D-Ribose 1-phosphate <=> D-Ribose 5-phosphate (R01057, EC 5.4.2.2). Catalysed by phosphomannomutase / phosphoglucomutase: pgm.
* UMP <=> Uridine. UMP + H2O <=> Uridine + Orthophosphate (R00963, EC 3.1.3.5). Catalysed by 5'/3'-nucleotidase: surE.
* UMP <=> Uracil. UMP + Diphosphate <=> Uracil + 5-Phospho-alpha-D-ribose 1-diphosphate (R00966, EC 2.4.2.9). Catalysed by pyrimidine operon attenuation protein / uracil phosphoribosyltransferase: pyrR (PSHI8_02710).
* Thiamin diphosphate <=> Thiamin monophosphate. Thiamin diphosphate + H2O <=> Thiamin monophosphate + Orthophosphate (R00615, EC 3.6.1.-). Catalysed by ribosome biogenesis GTPase / thiamine phosphate phosphatase: rsgA.
* Thiamin diphosphate <=> Thiamin triphosphate. Thiamin diphosphate + ADP <=> Thiamin triphosphate + AMP (R11319, EC 2.7.4.3). Catalysed by adenylate kinase: adK.
* Inositol 1-phosphate <=> myo-Inositol. Inositol 1-phosphate + H2O <=> myo-Inositol + Orthophosphate (R01185, EC 3.1.3.25). Catalysed by myo-inositol-1(or 4)-monophosphatase: suhB.
* 3,4-Dihydroxybenzoate <=> 4-Carboxy-2-hydroxymuconate semialdehyde. 3,4-Dihydroxybenzoate + Oxygen <=> 4-Carboxy-2-hydroxymuconate semialdehyde (R01632, EC 1.13.11.8). Catalysed by protocatechuate 4,5-dioxygenase, alpha chain: PSHI8_17660; protocatechuate 4,5-dioxygenase, beta chain: pcaH (PSHI8_17670).
* 4-Hydroxybenzoate <=> 3,4-Dihydroxybenzoate. 4-Hydroxybenzoate + Oxygen + NADPH + H+ <=> 3,4-Dihydroxybenzoate + NADP+ + H2O (R01298, EC 1.14.13.2). Catalysed by p-hydroxybenzoate 3-monooxygenase: pobA (PSHI8_17700).
* 2-Polyprenyl-6-methoxyphenol <=> 2-Polyprenyl-6-methoxy-1,4-benzoquinone. 2-Polyprenyl-6-methoxyphenol + Oxygen <=> 2-Polyprenyl-6-methoxy-1,4-benzoquinone + H2O (R08773, EC 1.14.13.-). Catalysed by 2-octaprenyl-6-methoxyphenol hydroxylase: PSHI8_21670.
* 2-Polyprenyl-6-methoxy-1,4-benzoquinone <=> 2-Polyprenyl-3-methyl-6-methoxy-1,4-benzoquinone. 2-Polyprenyl-6-methoxy-1,4-benzoquinone + S-Adenosyl-L-methionine <=> 2-Polyprenyl-3-methyl-6-methoxy-1,4-benzoquinone + S-Adenosyl-L-homocysteine (R08774). Catalysed by demethylmenaquinone methyltransferase / 2-methoxy-6-polyprenyl-1,4-benzoquinol methylase: ubiE.
* meso-2,6-Diaminoheptanedioate <=> UDP-N-acetylmuramoyl-L-alanyl-gamma-D-glutamyl-meso-2,6-diaminopimelate. ATP + UDP-N-acetylmuramoyl-L-alanyl-D-glutamate + meso-2,6-Diaminoheptanedioate <=> ADP + Orthophosphate + UDP-N-acetylmuramoyl-L-alanyl-gamma-D-glutamyl-meso-2,6-diaminopimelate (R02788, EC 6.3.2.13). Catalysed by UDP-N-acetylmuramoyl-L-alanyl-D-glutamate--2,6-diaminopimelate ligase: murE (PSHI8_01760).
* UDP-N-acetylmuramoyl-L-alanyl-gamma-D-glutamyl-meso-2,6-diaminopimelate <=> UDP-N-acetylmuramoyl-L-alanyl-D-glutamyl-6-carboxy-L-lysyl-D-alanyl-D-alanine. ATP + UDP-N-acetylmuramoyl-L-alanyl-gamma-D-glutamyl-meso-2,6-diaminopimelate + D-Alanyl-D-alanine <=> ADP + Orthophosphate + UDP-N-acetylmuramoyl-L-alanyl-D-glutamyl-6-carboxy-L-lysyl-D-alanyl-D-alanine (R04617, EC 6.3.2.10). Catalysed by UDP-N-acetylmuramoyl-tripeptide--D-alanyl-D-alanine ligase: murF (PSHI8_01770).
* UDP-N-acetylmuramoyl-L-alanyl-D-glutamyl-6-carboxy-L-lysyl-D-alanyl-D-alanine <=> Undecaprenyl-diphospho-N-acetylmuramoyl-L-alanyl-D-glutamyl-meso-2,6-diaminopimeloyl-D-alanyl-D-alanine. UDP-N-acetylmuramoyl-L-alanyl-D-glutamyl-6-carboxy-L-lysyl-D-alanyl-D-alanine + di-trans,poly-cis-Undecaprenyl phosphate <=> UMP + Undecaprenyl-diphospho-N-acetylmuramoyl-L-alanyl-D-glutamyl-meso-2,6-diaminopimeloyl-D-alanyl-D-alanine (R05630, EC 2.7.8.13). Catalysed by phospho-N-acetylmuramoyl-pentapeptide-transferase: mraY (PSHI8_01780).
* Undecaprenyl-diphospho-N-acetylmuramoyl-L-alanyl-D-glutamyl-meso-2,6-diaminopimeloyl-D-alanyl-D-alanine <=> Undecaprenyl-diphospho-N-acetylmuramoyl-(N-acetylglucosamine)-L-alanyl-D-glutamyl-meso-2,6-diaminopimeloyl-D-alanyl-D-alanine. Undecaprenyl-diphospho-N-acetylmuramoyl-L-alanyl-D-glutamyl-meso-2,6-diaminopimeloyl-D-alanyl-D-alanine + UDP-N-acetyl-alpha-D-glucosamine <=> Undecaprenyl-diphospho-N-acetylmuramoyl-(N-acetylglucosamine)-L-alanyl-D-glutamyl-meso-2,6-diaminopimeloyl-D-alanyl-D-alanine + UDP (R05032, EC 2.4.1.227). Catalysed by UDP-N-acetylglucosamine--N-acetylmuramyl-(pentapeptide) pyrophosphoryl-undecaprenol N-acetylglucosamine transferase: murG (PSHI8_01810).
* O-Succinyl-L-homoserine <=> L-Homocysteine. O-Succinyl-L-homoserine + Hydrogen sulfide <=> L-Homocysteine + Succinate (R01288, EC 2.5.1.-). Catalysed by O-succinylhomoserine sulfhydrylase: metZ (PSHI8_12680).
* (Indol-3-yl)acetamide <=> Indole-3-acetate. (Indol-3-yl)acetamide + H2O <=> Indole-3-acetate + Ammonia (R03096, EC 3.5.1.4). Catalysed by amidase: PSHI8_03530.
* 3-Oxoadipyl-CoA <=> 3-Oxoadipate. Succinyl-CoA + 3-Oxoadipate <=> Succinate + 3-Oxoadipyl-CoA (R02990, EC 2.8.3.6). Catalysed by 3-oxoadipate CoA-transferase, alpha subunit: pcaI (PSHI8_13020); 3-oxoadipate CoA-transferase, beta subunit: catJ (PSHI8_13010).
* 3-Hydroxyanthranilate <=> Cinnavalininate. 2 3-Hydroxyanthranilate + 4 Oxygen <=> Cinnavalininate + 2 Superoxide + 2 Hydrogen peroxide + 2 H+ (R02670, EC 1.11.1.21). Catalysed by catalase-peroxidase: katG.
* Nicotinate D-ribonucleotide <=> Nicotinate D-ribonucleoside. Nicotinate D-ribonucleotide + H2O <=> Nicotinate D-ribonucleoside + Orthophosphate (R03346, EC 3.1.3.5). Catalysed by 5'/3'-nucleotidase: surE.
* NAD+ <=> NADP+. ATP + NAD+ <=> ADP + NADP+ (R00104, EC 2.7.1.23). Catalysed by NAD+ kinase: nadK (PSHI8_20400).
* NAD+ <=> NADP+. NADPH + NAD+ + H+ <=> NADP+ + NADH + H+ (R13176, EC 7.1.1.1). Catalysed by proton-translocating NAD(P)+ transhydrogenase subunit beta: pntB (PSHI8_20690).
* dGDP <=> dGTP. dGTP + Pyruvate <=> dGDP + Phosphoenolpyruvate (R01858, EC 2.7.1.40). Catalysed by pyruvate kinase: pyk.
* dGDP <=> dGMP. ATP + dGMP <=> ADP + dGDP (R02090, EC 2.7.4.8). Catalysed by guanylate kinase: gmk.
* dCDP <=> dCMP. ATP + dCMP <=> ADP + dCDP (R01665, EC 2.7.4.25). Catalysed by CMP/dCMP kinase: cmk.
* L-Alanine <=> Pyruvate. L-Alanine + NAD+ + H2O <=> Pyruvate + Ammonia + NADH + H+ (R00396, EC 1.4.1.1). Catalysed by alanine dehydrogenase: ald (PSHI8_06050).
* L-Alanine <=> D-Alanine (R00401, EC 5.1.1.1). Catalysed by alanine racemase: dadB (PSHI8_11590).
* Formate <=> CO2. Formate + NAD+ <=> H+ + CO2 + NADH (R00519, EC 1.17.1.9). Catalysed by formate dehydrogenase major subunit: fdhA (PSHI8_05810); formate dehydrogenase iron-sulfur subunit: fdhB (PSHI8_05820); formate dehydrogenase subunit gamma: fdhC (PSHI8_05840).
* 4-Guanidinobutanamide <=> 4-Guanidinobutanoate. 4-Guanidinobutanamide + H2O <=> 4-Guanidinobutanoate + Ammonia (R03180, EC 3.5.1.4). Catalysed by amidase: PSHI8_03530.
* Indole <=> L-Tryptophan. L-Serine + Indole <=> L-Tryptophan + H2O (R00674, EC 4.2.1.20). Catalysed by tryptophan synthase alpha chain: trpA.
* Pyridoxal phosphate <=> Pyridoxamine phosphate. Pyridoxamine phosphate + H2O + Oxygen <=> Pyridoxal phosphate + Ammonia + Hydrogen peroxide (R00277, EC 1.4.3.5). Catalysed by pyridoxamine 5'-phosphate oxidase: pdxH.
* 5-Methylbarbiturate <=> 3-Oxo-3-ureidoisobutyrate. 5-Methylbarbiturate + H2O <=> 3-Oxo-3-ureidoisobutyrate (R10777, EC 3.5.2.1). Catalysed by barbiturase: PSHI8_04660.
* Thymidine <=> dTMP. dTMP + H2O <=> Thymidine + Orthophosphate (R01569, EC 3.1.3.5). Catalysed by 5'/3'-nucleotidase: surE.
* 7,8-Diaminononanoate <=> 8-Amino-7-(carboxyamino)nonanoate. 7,8-Diaminononanoate + CO2 <=> 8-Amino-7-(carboxyamino)nonanoate (R12933, EC 6.3.3.3). Catalysed by dethiobiotin synthetase: bioD.
* Biotin <=> Biotinyl-5'-AMP. ATP + Biotin <=> Diphosphate + Biotinyl-5'-AMP (R01074, EC 6.3.4.15). Catalysed by BirA family transcriptional regulator, biotin operon repressor / biotin---[acetyl-CoA-carboxylase] ligase: birA (PSHI8_22640).
* Biotinyl-5'-AMP <=> Holo-[carboxylase]. Biotinyl-5'-AMP + Apo-[carboxylase] <=> AMP + Holo-[carboxylase] (R05145, EC 6.3.4.15). Catalysed by BirA family transcriptional regulator, biotin operon repressor / biotin---[acetyl-CoA-carboxylase] ligase: birA.
* Tetrahydrobiopterin <=> 7,8-Dihydrobiopterin. Tetrahydrobiopterin + NADP+ <=> 7,8-Dihydrobiopterin + NADPH + H+ (R11765, EC 1.5.1.3). Catalysed by dihydrofolate reductase: folA.
* O-Acetyl-L-serine <=> S-Sulfo-L-cysteine. O-Acetyl-L-serine + Thiosulfate <=> S-Sulfo-L-cysteine + Acetate (R03132, EC 2.5.1.144). Catalysed by S-sulfo-L-cysteine synthase (O-acetyl-L-serine-dependent): cysM (PSHI8_14910).
* 1-Hydroxy-1,2-dihydrolycopene <=> 3,4-Dihydroanhydrorhodovibrin. 1-Hydroxy-1,2-dihydrolycopene + S-Adenosyl-L-methionine <=> 3,4-Dihydroanhydrorhodovibrin + S-Adenosyl-L-homocysteine (R07527, EC 2.1.1.210). Catalysed by demethylspheroidene O-methyltransferase: PSHI8_19400.
* 3',4'-Dihydrorhodovibrin <=> 3,4,3',4'-Tetrahydrospirilloxanthin. 3',4'-Dihydrorhodovibrin + S-Adenosyl-L-methionine <=> 3,4,3',4'-Tetrahydrospirilloxanthin + S-Adenosyl-L-homocysteine (R07529, EC 2.1.1.210). Catalysed by demethylspheroidene O-methyltransferase: PSHI8_19400.
* Reduced FMN <=> Prenylated FMNH2. Dimethylallyl phosphate + Reduced FMN <=> Prenylated FMNH2 + Orthophosphate (R11225, EC 2.5.1.129). Catalysed by flavin prenyltransferase: ubiX.
* 2-Hydroxy-5-carboxymethylmuconate semialdehyde <=> 5-Carboxymethyl-2-hydroxymuconate. 2-Hydroxy-5-carboxymethylmuconate semialdehyde + NADP+ + H2O <=> 5-Carboxymethyl-2-hydroxymuconate + NADPH + H+ (R04419, EC 1.1.1.312). Catalysed by 2-hydroxy-4-carboxymuconate semialdehyde hemiacetal dehydrogenase: PSHI8_17680.
* Molybdoenzyme molybdenum cofactor <=> Guanylyl molybdenum cofactor. Molybdoenzyme molybdenum cofactor + GTP <=> Guanylyl molybdenum cofactor + Diphosphate (R11581, EC 2.7.7.77). Catalysed by molybdenum cofactor guanylyltransferase: mobA (PSHI8_14570).
* Propanoate <=> Propanoyl-CoA. ATP + Propanoate + CoA <=> AMP + Diphosphate + Propanoyl-CoA (R00925, EC 6.2.1.1, 6.2.1.17). Catalysed by acetyl-CoA synthetase: acsA; propionyl-CoA synthetase: prpE (PSHI8_06750).
* Propanoate <=> Propanoyl phosphate. ATP + Propanoate <=> ADP + Propanoyl phosphate (R01353, EC 2.7.2.1). Catalysed by acetate kinase: ackA.
* myo-Inositol 4-phosphate <=> myo-Inositol. myo-Inositol 4-phosphate + H2O <=> myo-Inositol + Orthophosphate (R01186, EC 3.1.3.25). Catalysed by myo-inositol-1(or 4)-monophosphatase: suhB.
* sn-Glycerol 3-phosphate <=> Glycerone phosphate. sn-Glycerol 3-phosphate + NAD+ <=> Glycerone phosphate + NADH + H+ (R00842, EC 1.1.1.94). Catalysed by glycerol-3-phosphate dehydrogenase (NAD(P)+): gpsA (PSHI8_22410).
* sn-Glycerol 3-phosphate <=> Glycerone phosphate. sn-Glycerol 3-phosphate + NADP+ <=> Glycerone phosphate + NADPH + H+ (R00844, EC 1.1.1.94). Catalysed by glycerol-3-phosphate dehydrogenase (NAD(P)+): gpsA.
* sn-Glycerol 3-phosphate <=> 1-Acyl-sn-glycerol 3-phosphate. Acyl phosphate + sn-Glycerol 3-phosphate <=> 1-Acyl-sn-glycerol 3-phosphate + Orthophosphate (R12241, EC 2.3.1.275). Catalysed by acyl phosphate:glycerol-3-phosphate acyltransferase: plsY (PSHI8_03470).
* CDP-diacylglycerol <=> Phosphatidylglycerophosphate. CDP-diacylglycerol + sn-Glycerol 3-phosphate <=> CMP + Phosphatidylglycerophosphate (R01801, EC 2.7.8.5). Catalysed by CDP-diacylglycerol---glycerol-3-phosphate 3-phosphatidyltransferase: pgsA (PSHI8_14280).
* D-Glucose 6-phosphate <=> D-Fructose 6-phosphate (R00771, EC 5.3.1.9). Catalysed by glucose-6-phosphate isomerase: pgi.
* Cys-Gly <=> Glycine + L-Cysteine. Cys-Gly + H2O <=> L-Cysteine + Glycine (R00899, EC 3.4.11.1, 3.4.11.2). Catalysed by leucyl aminopeptidase: pepA (PSHI8_05580); aminopeptidase N: pepN (PSHI8_06090).
* R-S-Cysteinylglycine <=> S-Substituted L-cysteine. R-S-Cysteinylglycine + H2O <=> S-Substituted L-cysteine + Glycine (R04951, EC 3.4.11.1, 3.4.11.2). Catalysed by leucyl aminopeptidase: pepA; aminopeptidase N: pepN.
* ITP <=> IDP. ATP + IDP <=> ADP + ITP (R00722, EC 2.7.4.6). Catalysed by nucleoside-diphosphate kinase: ndk.
* Deoxycytidine <=> dCMP. dCMP + H2O <=> Deoxycytidine + Orthophosphate (R01664, EC 3.1.3.5). Catalysed by 5'/3'-nucleotidase: surE.
* Pyridoxal <=> Pyridoxamine. Pyridoxamine + H2O + Oxygen <=> Pyridoxal + Ammonia + Hydrogen peroxide (R01710, EC 1.4.3.5). Catalysed by pyridoxamine 5'-phosphate oxidase: pdxH.
* Pyridoxal <=> Pyridoxine. Pyridoxine + Oxygen <=> Pyridoxal + Hydrogen peroxide (R01711, EC 1.4.3.5). Catalysed by pyridoxamine 5'-phosphate oxidase: pdxH.
* O-Acetyl-L-homoserine <=> L-Homoserine. Acetyl-CoA + L-Homoserine <=> CoA + O-Acetyl-L-homoserine (R01776, EC 2.3.1.31). Catalysed by homoserine O-acetyltransferase/O-succinyltransferase: metX.
* Nicotinamide-beta-riboside <=> Nicotinamide D-ribonucleotide. Nicotinamide D-ribonucleotide + H2O <=> Nicotinamide-beta-riboside + Orthophosphate (R02323, EC 3.1.3.5). Catalysed by 5'/3'-nucleotidase: surE.
* Nicotinamide D-ribonucleotide <=> NAD+. ATP + Nicotinamide D-ribonucleotide <=> Diphosphate + NAD+ (R00137, EC 2.7.7.18). Catalysed by nicotinate-nucleotide adenylyltransferase: nadD.
* Deoxyuridine <=> dUMP. dUMP + H2O <=> Deoxyuridine + Orthophosphate (R02102, EC 3.1.3.5). Catalysed by 5'/3'-nucleotidase: surE.
* beta-D-Fructose 6-phosphate <=> alpha-D-Glucose 6-phosphate. alpha-D-Glucose 6-phosphate <=> beta-D-Fructose 6-phosphate (R02740, EC 5.3.1.9). Catalysed by glucose-6-phosphate isomerase: pgi.
* 3-Oxoacyl-[acyl-carrier protein] <=> (3R)-3-Hydroxyacyl-[acyl-carrier protein]. (3R)-3-Hydroxyacyl-[acyl-carrier protein] + NADP+ <=> 3-Oxoacyl-[acyl-carrier protein] + NADPH + H+ (R02767, EC 1.1.1.100). Catalysed by 3-oxoacyl-[acyl-carrier protein] reductase: PSHI8_02790, PSHI8_10950.
* (3R)-3-Hydroxyacyl-[acyl-carrier protein] <=> trans-2,3-Dehydroacyl-[acyl-carrier protein]. (3R)-3-Hydroxyacyl-[acyl-carrier protein] <=> trans-2,3-Dehydroacyl-[acyl-carrier protein] + H2O (R10208, EC 4.2.1.59). Catalysed by 3-hydroxyacyl-[acyl-carrier-protein] dehydratase: fabZ.
* UDP-N-acetylmuramoyl-L-alanine <=> UDP-N-acetylmuramoyl-L-alanyl-D-glutamate. ATP + UDP-N-acetylmuramoyl-L-alanine + D-Glutamate <=> ADP + Orthophosphate + UDP-N-acetylmuramoyl-L-alanyl-D-glutamate (R02783, EC 6.3.2.9). Catalysed by UDP-N-acetylmuramoylalanine--D-glutamate ligase: murD (PSHI8_01790).
* UDP-N-acetylmuramoyl-L-alanyl-gamma-D-glutamyl-L-lysine <=> UDPMurNAc(oyl-L-Ala-D-gamma-Glu-L-Lys-D-Ala-D-Ala). ATP + UDP-N-acetylmuramoyl-L-alanyl-gamma-D-glutamyl-L-lysine + D-Alanyl-D-alanine <=> ADP + Orthophosphate + UDPMurNAc(oyl-L-Ala-D-gamma-Glu-L-Lys-D-Ala-D-Ala) (R04573, EC 6.3.2.10). Catalysed by UDP-N-acetylmuramoyl-tripeptide--D-alanyl-D-alanine ligase: murF.
* UDPMurNAc(oyl-L-Ala-D-gamma-Glu-L-Lys-D-Ala-D-Ala) <=> MurAc(oyl-L-Ala-D-gamma-Glu-L-Lys-D-Ala-D-Ala)-diphospho-undecaprenol. UDPMurNAc(oyl-L-Ala-D-gamma-Glu-L-Lys-D-Ala-D-Ala) + di-trans,poly-cis-Undecaprenyl phosphate <=> UMP + MurAc(oyl-L-Ala-D-gamma-Glu-L-Lys-D-Ala-D-Ala)-diphospho-undecaprenol (R05629, EC 2.7.8.13). Catalysed by phospho-N-acetylmuramoyl-pentapeptide-transferase: mraY.
* MurAc(oyl-L-Ala-D-gamma-Glu-L-Lys-D-Ala-D-Ala)-diphospho-undecaprenol <=> Undecaprenyl-diphospho-N-acetylmuramoyl-(N-acetylglucosamine)-L-alanyl-gamma-D-glutamyl-L-lysyl-D-alanyl-D-alanine. MurAc(oyl-L-Ala-D-gamma-Glu-L-Lys-D-Ala-D-Ala)-diphospho-undecaprenol + UDP-N-acetyl-alpha-D-glucosamine <=> Undecaprenyl-diphospho-N-acetylmuramoyl-(N-acetylglucosamine)-L-alanyl-gamma-D-glutamyl-L-lysyl-D-alanyl-D-alanine + UDP (R05662, EC 2.4.1.227). Catalysed by UDP-N-acetylglucosamine--N-acetylmuramyl-(pentapeptide) pyrophosphoryl-undecaprenol N-acetylglucosamine transferase: murG.
* Pantetheine <=> Pantetheine 4'-phosphate. ATP + Pantetheine <=> ADP + Pantetheine 4'-phosphate (R02971, EC 2.7.1.33). Catalysed by type III pantothenate kinase: coaX.
* UDP-N-acetylmuramoyl-L-alanine <=> UDP-N-acetylmuramate. ATP + UDP-N-acetylmuramate + L-Alanine <=> ADP + Orthophosphate + UDP-N-acetylmuramoyl-L-alanine (R03193, EC 6.3.2.8). Catalysed by UDP-N-acetylmuramate--alanine ligase: murC (PSHI8_01820).
* 3'-AMP <=> Adenosine. 3'-AMP + H2O <=> Adenosine + Orthophosphate (R01562, EC 3.1.3.6). Catalysed by 5'/3'-nucleotidase: surE.
* 3'-UMP <=> Uridine. 3'-UMP + H2O <=> Uridine + Orthophosphate (R01877, EC 3.1.3.6). Catalysed by 5'/3'-nucleotidase: surE.
* Cyanate <=> Carbamate. Cyanate + H+ + HCO3- <=> CO2 + Carbamate (R03546, EC 4.2.1.104). Catalysed by cyanate lyase: cynS (PSHI8_17510).
* Carbamate <=> Carbamoyl phosphate. ATP + Carbamate <=> ADP + Carbamoyl phosphate (R01395, EC 6.3.5.5). Catalysed by carbamoyl-phosphate synthase large subunit: carB; carbamoyl-phosphate synthase small subunit: carA.
* Hydrogen selenide <=> Selenophosphoric acid. ATP + Hydrogen selenide + H2O <=> AMP + Selenophosphoric acid + Orthophosphate (R03595, EC 2.7.9.3). Catalysed by selenide, water dikinase: selD (PSHI8_18110).
* Glutaminyl-tRNA <=> L-Glutamine. ATP + L-Glutamine + tRNA(Gln) <=> AMP + Diphosphate + Glutaminyl-tRNA (R03652, EC 6.1.1.18). Catalysed by glutaminyl-tRNA synthetase: glnS (PSHI8_19900).
* Glutaminyl-tRNA <=> L-Glutamyl-tRNA(Gln). Glutaminyl-tRNA + L-Glutamate + Orthophosphate + ADP <=> L-Glutamyl-tRNA(Gln) + L-Glutamine + ATP + H2O (R03905, EC 6.3.5.7). Catalysed by aspartyl-tRNA(Asn)/glutamyl-tRNA(Gln) amidotransferase subunit A: PSHI8_08330, gatA_1 (PSHI8_08910), gatA_2 (PSHI8_23180); aspartyl-tRNA(Asn)/glutamyl-tRNA(Gln) amidotransferase subunit B: gatB (PSHI8_23170); aspartyl-tRNA(Asn)/glutamyl-tRNA(Gln) amidotransferase subunit C: gatC (PSHI8_23190).
* 3'-CMP <=> Cytidine. 3'-CMP + H2O <=> Cytidine + Orthophosphate (R02370, EC 3.1.3.6). Catalysed by 5'/3'-nucleotidase: surE.
* 2-Hydroxy-2-hydropyrone-4,6-dicarboxylate <=> 2-Pyrone-4,6-dicarboxylate. 2-Hydroxy-2-hydropyrone-4,6-dicarboxylate + NAD+ <=> 2-Pyrone-4,6-dicarboxylate + NADH + H+ (R04278, EC 1.1.1.312). Catalysed by 2-hydroxy-4-carboxymuconate semialdehyde hemiacetal dehydrogenase: PSHI8_17680.
* 2-Hydroxy-2-hydropyrone-4,6-dicarboxylate <=> 2-Pyrone-4,6-dicarboxylate. 2-Hydroxy-2-hydropyrone-4,6-dicarboxylate + NADP+ <=> 2-Pyrone-4,6-dicarboxylate + NADPH + H+ (R04279, EC 1.1.1.312). Catalysed by 2-hydroxy-4-carboxymuconate semialdehyde hemiacetal dehydrogenase: PSHI8_17680.
* 4-Carboxy-4-hydroxy-2-oxoadipate <=> (1E)-4-Oxobut-1-ene-1,2,4-tricarboxylate. 4-Carboxy-4-hydroxy-2-oxoadipate <=> (1E)-4-Oxobut-1-ene-1,2,4-tricarboxylate + H2O (R04478, EC 4.2.1.83). Catalysed by 4-oxalmesaconate hydratase: fldW (PSHI8_17630).
* L-Selenocystathionine <=> Selenohomocysteine. L-Selenocystathionine + H2O <=> Selenohomocysteine + Ammonia + Pyruvate (R04941, EC 4.4.1.13). Catalysed by cysteine-S-conjugate beta-lyase: PSHI8_16670.
* Selenohomocysteine <=> L-Selenomethionine. Selenohomocysteine + 5-Methyltetrahydropteroyltri-L-glutamate <=> L-Selenomethionine + Tetrahydropteroyltri-L-glutamate (R09365, EC 2.1.1.13). Catalysed by 5-methyltetrahydrofolate--homocysteine methyltransferase: metH1, metH2.
* L-Selenomethionine <=> Selenomethionyl-tRNA(Met). ATP + L-Selenomethionine + tRNA(Met) <=> AMP + Diphosphate + Selenomethionyl-tRNA(Met) (R04773, EC 6.1.1.10). Catalysed by methionyl-tRNA synthetase: metG (PSHI8_05740).
* Guanosine 3'-phosphate <=> Guanosine. Guanosine 3'-phosphate + H2O <=> Guanosine + Orthophosphate (R02148, EC 3.1.3.6). Catalysed by 5'/3'-nucleotidase: surE.
* Chloroacetic acid <=> Glycolate. Chloroacetic acid + H2O <=> Glycolate + Hydrochloric acid (R05287, EC 3.8.1.2). Catalysed by 2-haloacid dehalogenase: dheII (PSHI8_16700).
* Fluorene <=> Fluoren-9-ol. Fluorene + Oxygen + NADH + H+ <=> Fluoren-9-ol + NAD+ + H2O (R05422, EC 1.14.12.12, 1.14.12.-). Catalysed by naphthalene 1,2-dioxygenase ferredoxin component: ndoA.
* Anthracene <=> Anthracene-cis-1,2-dihydrodiol. Anthracene + Oxygen + NADH + H+ <=> Anthracene-cis-1,2-dihydrodiol + NAD+ (R07704, EC 1.14.12.12). Catalysed by naphthalene 1,2-dioxygenase ferredoxin component: ndoA.
* Chlorophyll b <=> Chlorophyllide b. Chlorophyllide b + Phytyl diphosphate <=> Chlorophyll b + Diphosphate (R09067, EC 2.5.1.62). Catalysed by chlorophyll/bacteriochlorophyll a synthase: PSHI8_19070.
* (S)-2-Aminobutanoate <=> 2-Oxobutanoate. (S)-2-Aminobutanoate + 2-Oxoglutarate <=> 2-Oxobutanoate + L-Glutamate (R10991, EC 2.6.1.42). Catalysed by branched-chain amino acid aminotransferase: ilvE.
* (S)-2-Aminobutanoate <=> gamma-L-Glutamyl-L-2-aminobutyrate. ATP + L-Glutamate + (S)-2-Aminobutanoate <=> ADP + Orthophosphate + gamma-L-Glutamyl-L-2-aminobutyrate (R10993, EC 6.3.2.2). Catalysed by glutamate---cysteine ligase: gshA.
* gamma-L-Glutamyl-L-2-aminobutyrate <=> Ophthalmate. ATP + gamma-L-Glutamyl-L-2-aminobutyrate + Glycine <=> ADP + Orthophosphate + Ophthalmate (R10994, EC 6.3.2.3). Catalysed by glutathione synthase: gshB.
* Acyl-[acyl-carrier protein] <=> Acyl phosphate. Acyl-[acyl-carrier protein] + Orthophosphate <=> Acyl phosphate + Acyl-carrier protein (R12240, EC 2.3.1.274). Catalysed by phosphate acyltransferase: plsX (PSHI8_14470).
* Acyl-[acyl-carrier protein] + Malonyl-[acyl-carrier protein] <=> 3-Oxoacyl-[acyl-carrier protein] + CO2 + Acyl-carrier protein (R02768, EC 2.3.1.179). Catalysed by 3-oxoacyl-[acyl-carrier-protein] synthase II: fabF.

Other genes on the map:
* petA (PSHI8_01360): ubiquinol-cytochrome c reductase iron-sulfur subunit [K00411; EC 7.1.1.8]
* petB (PSHI8_01370): ubiquinol-cytochrome c reductase cytochrome b subunit [K00412]
* petC (PSHI8_01380): ubiquinol-cytochrome c reductase cytochrome c1 subunit [K00413]
* atpB-1 (PSHI8_00180): (GenBank) ATP synthase subunit a [K02108]
* atpF (PSHI8_00200): (GenBank) ATP synthase subunit b [K02109]
* atpE (PSHI8_00190): (GenBank) ATP synthase subunit c [K02110]
* atpA (PSHI8_00220): (GenBank) ATP synthase subunit alpha [K02111; EC 7.1.2.2, 7.2.2.1]
* atpD (PSHI8_00240): (GenBank) ATP synthase subunit beta [K02112; EC 7.1.2.2, 7.2.2.1]
* atpH (PSHI8_00210): (GenBank) ATP synthase subunit delta [K02113]
* atpC (PSHI8_00250): (GenBank) ATP synthase epsilon chain [K02114]
* atpG (PSHI8_00230): (GenBank) ATP synthase gamma chain [K02115]
* ctaD (PSHI8_22360): cytochrome c oxidase subunit I [K02274; EC 7.1.1.9]
* coxC (PSHI8_22330): cytochrome c oxidase subunit III [K02276; EC 7.1.1.9]
* waaF (PSHI8_20960): lipopolysaccharide heptosyltransferase II [K02843; EC 2.4.99.24]
* PSHI8_02970: hypothetical protein [K02847; EC 2.4.99.26]
* ftsI (PSHI8_01750): cell division protein FtsI (penicillin-binding protein 3) [K03587; EC 3.4.16.4]
* mtgA (PSHI8_07790): peptidoglycan glycosyltransferase [K03814; EC 2.4.99.28]
* mrcA (PSHI8_00950): penicillin-binding protein 1A [K05366; EC 2.4.99.28, 3.4.16.4]
* mrdA (PSHI8_23230): penicillin-binding protein 2 [K05515; EC 3.4.16.4]

Modules complete in this genome:
* Valine/isoleucine biosynthesis, pyruvate => valine / 2-oxobutanoate => isoleucine (M00019)
* Shikimate pathway, phosphoenolpyruvate + erythrose-4P => chorismate (M00022)
* Tryptophan biosynthesis, chorismate => tryptophan (M00023)
* Phenylalanine biosynthesis, chorismate => phenylpyruvate => phenylalanine (M00024)
* Tyrosine biosynthesis, chorismate => HPP => tyrosine (M00025)
* Histidine biosynthesis, PRPP => histidine (M00026)
* Ornithine biosynthesis, glutamate => ornithine (M00028)
* De novo purine biosynthesis, PRPP + glutamine => IMP (M00048)
* Adenine ribonucleotide biosynthesis, IMP => ADP,ATP (M00049)
* Guanine ribonucleotide biosynthesis, IMP => GDP,GTP (M00050)
* Pyrimidine ribonucleotide biosynthesis, UMP => UDP/UTP,CDP/CTP (M00052)
* Deoxyribonucleotide biosynthesis, ADP/GDP/CDP/UDP => dATP/dGTP/dCTP/dUTP (M00053)
* beta-Oxidation, acyl-CoA synthesis (M00086)
* CMP-KDO biosynthesis, ribulose-5P => CMP-KDO (M00063)
* ADP-LDmanHep biosynthesis, sedoheptulose-7P => ADP-LDmanHep (M00064)
* C1-unit interconversion, prokaryotes (M00140)
* NADH:quinone oxidoreductase, prokaryotes (M00144)
* Succinate dehydrogenase, prokaryotes (M00149)
* Citrate cycle, first carbon oxidation, oxaloacetate => 2-oxoglutarate (M00010)
* Citrate cycle, second carbon oxidation, 2-oxoglutarate => oxaloacetate (M00011)
* Glyoxylate cycle (M00012)
* Glycolysis, core module involving three-carbon compounds (M00002)
* Gluconeogenesis, oxaloacetate => fructose-6P (M00003)
* PRPP biosynthesis, ribose-5P => PRPP (M00005)
* NAD biosynthesis, aspartate => quinolinate => NAD (M00115)
* Glutathione biosynthesis, glutamate => glutathione (M00118)
* Pantothenate biosynthesis, valine/L-aspartate => pantothenate (M00119)
* Pentose phosphate pathway, non-oxidative phase, fructose-6P => ribose-5P (M00007)
* Proline biosynthesis, glutamate => proline (M00015)
* Lysine biosynthesis, succinyl-DAP pathway, aspartate => lysine (M00016)
* Threonine biosynthesis, aspartate => homoserine => threonine (M00018)
* Coenzyme A biosynthesis, pantothenate => CoA (M00120)
* Heme biosynthesis, plants and bacteria, glutamate => heme (M00121)
* Biotin biosynthesis, pimeloyl-ACP/CoA => biotin (M00123)
* Cytochrome bc1 complex respiratory unit (M00151)
* Cytochrome c oxidase, prokaryotes (M00155)
* Assimilatory nitrate reduction, nitrate => ammonia (M00531)
* Sulfur oxidation, SOX system, thiosulfate => sulfate (M00595)
* Isoleucine biosynthesis, threonine => 2-oxobutanoate => isoleucine (M00570)
* F-type ATPase, prokaryotes and chloroplasts (M00157)
* Leucine biosynthesis, 2-oxoisovalerate => 2-oxoisocaproate (M00432)
* Fatty acid biosynthesis, elongation (M00083)
* Phosphatidylethanolamine (PE) biosynthesis, PA => PS => PE (M00093)
* Arginine biosynthesis, ornithine => arginine (M00844)
* dTDP-L-Rha biosynthesis, Glc-1P => dTDP-L-Rha (M00793)
* Lipoic acid biosynthesis, plants and bacteria, octanoyl-ACP => dihydrolipoyl-E2/H (M00881)
* Pyrimidine deoxyribonucleotide biosynthesis, UDP => dTTP (M00938)
* UDP-GlcNAc biosynthesis, prokaryotes, Fru-6P => UDP-GlcNAc (M00909)
* UDP-MurNAc biosynthesis, Fru-6P => UDP-MurNAc (M00995)
* PreQ1 biosynthesis, GTP => 7-Aminomethyl-7-deazaguanine (M00988)
* Spirilloxanthin biosynthesis, bacteria, lycopene => spirilloxanthin (M01039)
* GDP-D-Rha4N biosynthesis, Fru-6P => GDP-D-Rha4N (M01006)
* UDP-MurNAc biosynthesis, anhMurNAc => UDP-MurNAc (M00996)
* Sulfide oxidation, sulfide => sulfur (M00985)
* GDP-Man biosynthesis, Fru-6P => GDP-Man (M01000)
* GDP-6-deoxy-Tal biosynthesis, GDP-Man => GDP-6-deoxy-Tal (M01019)
